Glutathione metabolism in an organism or community that the file does not name
Subsystem of cleanWorkspace (franciscozorrilla/Chalmers-iGEM2018), a genome-scale metabolic model of an organism or community that the file does not name. It holds 15 reactions and 26 genes.

reaction | equation | compartment | EC | gene rule | PMID
gamma-glutamylcysteine synthetase | ATP + L-cysteine + L-glutamate → ADP + H+ + L-gamma-glutamyl-L-cysteine + phosphate | system | 6.3.2.2 | KQC43064.1 | -
glutathione synthetase | ATP + L-gamma-glutamyl-L-cysteine + L-glycine → ADP + glutathione + H+ + phosphate | system | 6.3.2.3 | KQC41182.1 | -
g-glutamyltransferase | glutathione + L-alanine → L-cysteinylglycine + L-gamma-glutamyl-L-alanine | system | 2.3.2.2, 3.4.19.13 | KQC42384.1 | -
glutathione peridoxase | 2 glutathione + hydrogen peroxide ⇌ glutathione disulfide + 2 H2O | system | 1.11.1.15, 1.11.1.9 | KQC40569.1 or KQC41551.1 or KQC42656.1 or KQC43174.1 or KQC44501.1 or KQC45294.1 or KQC45640.1 | -
glutathione oxidoreductase | glutathione disulfide + H+ + NADPH → 2 glutathione + NADP(+) | system | 1.8.1.7 | (KQC44501.1 and KQC40540.1) or (KQC44869.1 and KQC40540.1) or (KQC45294.1 and KQC40540.1) or (KQC40569.1 and KQC40540.1) or KQC44223.1 | -
glucose 6-phosphate dehydrogenase | D-glucose 6-phosphate + NADP(+) → 6-O-phosphono-D-glucono-1,5-lactone + H+ + NADPH | system | 1.1.1.49 | KQC41560.1 | -
isocitrate dehydrogenase (NADP) | isocitrate + NADP(+) ⇌ 2-oxoglutarate + CO2 + NADPH | system | 1.1.1.42 | KQC41362.1 or KQC42281.1 or KQC45020.1 | -
isocitrate dehydrogenase (NADP+), peroxisomal | isocitrate + NADP(+) → 2-oxoglutarate + CO2 + NADPH | system | 1.1.1.42 | KQC41362.1 or KQC42281.1 or KQC45020.1 | -
phosphogluconate dehydrogenase | 6-phospho-D-gluconate + NADP(+) → CO2 + D-ribulose 5-phosphate + NADPH | system | 1.1.1.44 | KQC43395.1 or KQC43650.1 | -
ornithine decarboxylase | H+ + ornithine → CO2 + putrescine | system | 4.1.1.17 | KQC42792.1 | -
spermidine synthase | putrescine + S-adenosylmethioninamine → 5'-S-methyl-5'-thioadenosine + H+ + spermidine | system | 2.5.1.16 | KQC40678.1 or KQC42265.1 | -
spermine synthase | S-adenosylmethioninamine + spermidine → 5'-S-methyl-5'-thioadenosine + H+ + spermine | system | 2.5.1.22 | KQC40678.1 or KQC42265.1 | -
ribonucleotide reductase | ADP + TRX1 → dADP + H2O + TRX1 disulphide | system | 1.17.4.1 | KQC42993.1 or KQC43272.1 or KQC43717.1 or KQC44384.1 | -
ribonucleotide reductase | CDP + TRX1 → dCDP + H2O + TRX1 disulphide | system | 1.17.4.1 | KQC42993.1 or KQC43272.1 or KQC43717.1 or KQC44384.1 | -
ribonucleotide reductase | GDP + TRX1 → dGDP + H2O + TRX1 disulphide | system | 1.17.4.1 | KQC42993.1 or KQC43272.1 or KQC43717.1 or KQC44384.1 | -

Genes: KQC42384.1, KQC43064.1, KQC41560.1, KQC44501.1, KQC40540.1, KQC44869.1, KQC45294.1, KQC40569.1, KQC44223.1, KQC41551.1, KQC42656.1, KQC43174.1, KQC45640.1, KQC41182.1, KQC41362.1, KQC42281.1, KQC45020.1, KQC42792.1, KQC43395.1, KQC43650.1, KQC42993.1, KQC43272.1, KQC43717.1, KQC44384.1, KQC40678.1, KQC42265.1